AGORA2 Staphylococcus aureus M1076: Glutathione metabolism
Organism: Staphylococcus aureus M1076
6 reactions and 4 genes.

reaction | equation | compartment | EC | gene rule | PMID
5GLUP5T1: (5-Glutamyl)-peptide:amino-acid 5-glutamyltransferase | L-3-Cyanoalanine + L-glutamate + proton <-> gamma-Glutamyl-beta-cyanoalanine + Water | cytosol | 2.3.2.2 | U5I_RS16410 | -
5GLUP5T2: (5-Glutamyl)-peptide:amino-acid 5-glutamyltransferase | L-3-Cyanoalanine + L-glutamate + 2 proton -> gamma-Glutamyl-3-aminopropiononitrile + Carbon dioxide + Water | cytosol | 2.3.2.2 | U5I_RS16410 | -
AMPTASECG: Alanyl Aminopeptidase (Cys-Gly) | L-cysteinylglycine + Water -> L-cysteine + Glycine | cytosol | 3.4.11.1, 3.4.11.2, 3.4.11.23, 3.4.13.-, 3.4.13.18 | U5I_RS11435 or U5I_RS06345 or U5I_RS09540 | -
GLUCYS: Gamma-Glutamylcysteine Synthetase | ATP + L-cysteine + L-glutamate -> ADP + gamma-L-Glutamyl-L-cysteine + proton + hydrogenphosphate | cytosol | 6.3.2.2 | - | -
GTHS: Glutathione Synthetase | ATP + gamma-L-Glutamyl-L-cysteine + Glycine -> ADP + Reduced glutathione + proton + hydrogenphosphate | cytosol | 6.3.2.3 | - | -
GGTA: Gamma-glutamyltransferase | L-cysteinylglycine + L-glutamate -> Reduced glutathione + Water | cytosol | 2.3.2.2 | U5I_RS16410 | -

Genes: U5I_RS16410, U5I_RS11435, U5I_RS06345, U5I_RS09540